1122921.3 (emmamglass/ProbioticsAndWomensHealth): Propanoate metabolism
Organism: Paenibacillus massiliensis 2301065 = DSM 16942
9 reactions and 11 genes.
The model file names no subsystems; reactions are grouped by the subsystem or pathway that their identifiers have in BiGG, VMH, KEGG or MetaCyc, so a group may be only a fragment of its pathway.
Gene identifiers with a prefix, such as pta:HPL003_20695, appear to be sequence matches in KEGG and can belong to other species.

- 2-Hydroxybutyrate + NAD <=> NADH + H+ + 2-Oxobutyrate in the cytosol. 2-Hydroxybutyrate:NAD+ oxidoreductase (EC 1.1.1.27), encoded by pta:HPL003_20695 or pta:HPL003_09910.
- CoA + 2-Oxobutyrate <=> Propionyl-CoA + Formate in the cytosol. 2-Oxobutanoate formate lyase (EC 2.3.1.-, 2.3.1.54), encoded by ppy:PPE_02874.
- CoA + Propionyladenylate <=> AMP + H+ + Propionyl-CoA in the cytosol. Propionyladenylate:Coa Propionyltransferase (EC 6.2.1.1, 6.2.1.17), encoded by pta:HPL003_24620 or pxl:BS614_17085.
- CoA + 2-Oxobutyrate + 2 Oxidizedferredoxin <=> CO2 + H+ + Propionyl-CoA + 2 Reducedferredoxin in the cytosol. 2-oxobutanoate:ferredoxin 2-oxidoreductase (CoA-propanoylating) (EC 1.2.7.1, 1.2.7.2), encoded by pyg:AWM70_07840 or pyg:AWM70_07835.
- Phosphate + Propionyl-CoA <=> Propionyl phosphate + CoA in the cytosol. PTAALT-RXN (EC 2.3.1.-, 2.3.1.222, 2.3.1.8), encoded by plut:EI981_17395.
- ATP + Propionate <=> ADP + Propionyl phosphate in the cytosol. ATP:propanoate phosphotransferase (EC 2.7.2.1, 2.7.2.15), encoded by pkb:B4V02_10730.
- Lactoyl-CoA + Propionate <=> Propionyl-CoA + L-Lactate in the cytosol. Lactoyl-Coa:Propanoate Coa-Transferase (EC 2.8.3.-, 2.8.3.1), encoded by plen:EIM92_10495.
- Glycerone-phosphate => Phosphate + 2-Oxopropanal in the cytosol. Glycerone-Phosphate Phosphate-Lyase (Methylglyoxal-Forming) (EC 4.2.3.3), encoded by ppoy:RE92_22245.
- Propionate + ATP => Propionyladenylate + PPi in the cytosol. ATP:propanoate adenyltransferase (EC 6.2.1.1, 6.2.1.17), encoded by pta:HPL003_24620 or pxl:BS614_17085.

Genes: pta:HPL003_20695, pta:HPL003_09910, ppy:PPE_02874, ppoy:RE92_22245, pta:HPL003_24620, pxl:BS614_17085, pyg:AWM70_07840, pyg:AWM70_07835, plut:EI981_17395, pkb:B4V02_10730, plen:EIM92_10495